One subsystem of Path2Models BMID000000140256, a genome-scale metabolic model of Streptococcus agalactiae serotype Ia (strain ATCC 27591 / A909 / CDC SS700): 19 reactions and 28 genes.
The model assigns no subsystems; reactions are grouped by the KEGG pathway of their KEGG reaction, so a group may be only a fragment of its pathway. Arrows are two-way because the pipeline did not curate directions.

1. Acetyl-CoA:acetyl-CoA C-acetyltransferase, EC 2.3.1.16, 2.3.1.9
   CoA + acetoacetyl-CoA(4-) ⇌ 2 acetyl-CoA(4-)  (intracellular)
   Genes: SAK_0568

2. acetyl-CoA:phosphate acetyltransferase, EC 2.3.1.8
   CoA + acetyl phosphate(2-) ⇌ acetyl-CoA(4-) + phosphate  (intracellular)
   Genes: SAK_1177 or MetaCyc_GHD7_1178_MONOMER

3. Acetyl-CoA:carbon-dioxide ligase (ADP-forming), EC 6.4.1.2
   H(+) + malonyl-CoA(5-) + ADP + phosphate ⇌ acetyl-CoA(4-) + ATP + bicarbonate  (intracellular)
   Genes: SAK_0424 or SAK_0426 or SAK_0427 or SAK_0428

4. pyruvate:ferredoxin 2-oxidoreductase (CoA-acetylating), EC 1.2.7.-, 1.2.7.1
   H(+) + CO(2) + reduced ferredoxin + acetyl-CoA(4-) ⇌ CoA + oxidized ferredoxin + pyruvate  (intracellular)
   Genes: SAK_0401 or SAK_1001 or SAK_1002 or SAK_1003 or SAK_1004 or SAK_1735

5. 2-oxoglutarate:ferredoxin oxidoreductase (decarboxylating), EC 1.2.7.3
   2 H(+) + CO(2) + 2 reduced ferredoxin + succinyl-CoA(5-) ⇌ CoA + 2 oxidized ferredoxin + 2-oxoglutarate  (intracellular)
   Genes: SAK_1004

6. ATP:pyruvate,phosphate phosphotransferase, EC 2.7.9.1
   pyruvate + ATP + phosphate ⇌ H(+) + diphosphate(3-) + AMP + phosphoenolpyruvate  (intracellular)
   Genes: SAK_1682 or MetaCyc_GHD7_1683_MONOMER

7. phosphate:oxaloacetate carboxy-lyase (adding phosphate;phosphoenolpyruvate-forming), EC 4.1.1.31
   H(+) + oxaloacetate + phosphate ⇌ CO(2) + H2O + phosphoenolpyruvate  (intracellular)
   Genes: SAK_0885

8. ATP:pyruvate,water phosphotransferase, EC 2.7.9.2
   H2O + pyruvate + ATP ⇌ 2 H(+) + AMP + phosphoenolpyruvate + phosphate  (intracellular)
   Genes: SAK_1037

9. Acetate:CoA ligase (AMP-forming), EC 6.2.1.1
   diphosphate(3-) + AMP + acetyl-CoA(4-) ⇌ CoA + acetate + ATP  (intracellular)

10. ATP:acetate phosphotransferase, EC 2.7.2.1, 2.7.2.15
   acetyl phosphate(2-) + ADP ⇌ acetate + ATP  (intracellular)
   Genes: SAK_0234 or MetaCyc_GHD7_234_MONOMER

11. 5,10-methylenetetrahydrofolate:NADP+ oxidoreductase, EC 1.5.1.5
   (6R)-5,10-methylenetetrahydrofolate + NADP(+) ⇌ (6R)-5,10-methenyltetrahydrofolate + NADPH  (intracellular)
   Genes: SAK_0595 or MetaCyc_GHD7_595_MONOMER

12. 5,10-Methenyltetrahydrofolate 5-hydrolase (decyclizing), EC 3.5.4.9, 6.3.4.3
   H2O + (6R)-5,10-methenyltetrahydrofolate ⇌ H(+) + 10-formyltetrahydrofolate(2-)  (intracellular)
   Genes: SAK_0595 or MetaCyc_GHD7_595_MONOMER

13. Formate:tetrahydrofolate ligase (ADP-forming), EC 3.5.4.9, 6.3.4.3
   ATP + formate + (6S)-5,6,7,8-tetrahydrofolate ⇌ 10-formyltetrahydrofolate(2-) + ADP + phosphate  (intracellular)
   Genes: SAK_1144 or SAK_0061 or SAK_0063 or MetaCyc_GHD7_1145_MONOMER

14. (S)-3-Hydroxybutanoyl-CoA:NAD+ oxidoreductase, EC 1.1.1.157, 1.1.1.211, 1.1.1.35
   H(+) + NADH(2-) + acetoacetyl-CoA(4-) ⇌ (S)-3-hydroxybutanoyl-CoA(4-) + NAD(+)  (intracellular)
   Genes: SAK_1685

15. (S)-3-Hydroxybutanoyl-CoA hydro-lyase, EC 4.2.1.-, 4.2.1.116, 4.2.1.17, 4.2.1.55
   H2O + crotonoyl-CoA(4-) ⇌ (S)-3-hydroxybutanoyl-CoA(4-)  (intracellular)

16. 5-methyltetrahydrofolate:NAD+ oxidoreductase, EC 1.5.1.20
   H(+) + NADH(2-) + (6R)-5,10-methylenetetrahydrofolate ⇌ 5-methyltetrahydrofolate(2-) + NAD(+)  (intracellular)
   Genes: MetaCyc_GHD7_1988_MONOMER

17. (S)-malate:NAD+ oxidoreductase, EC 1.1.1.299, 1.1.1.37, 1.1.1.38
   H(+) + NADH(2-) + oxaloacetate ⇌ NAD(+) + (S)-malate  (intracellular)
   Genes: MetaCyc_GHD7_1055_MONOMER

18. (S)-malate hydro-lyase (fumarate-forming), EC 4.2.1.2
   H2O + fumarate(2-) ⇌ (S)-malate  (intracellular)

19. citrate hydro-lyase (cis-aconitate-forming), EC 4.2.1.3, 4.2.1.4
   H2O + cis-aconitate(3-) ⇌ citrate  (intracellular)

Genes: SAK_0568, SAK_1177, MetaCyc_GHD7_1178_MONOMER, SAK_0234, MetaCyc_GHD7_234_MONOMER, SAK_0885, SAK_1682, MetaCyc_GHD7_1683_MONOMER, SAK_0424, SAK_0426, SAK_0427, SAK_0428, SAK_0595, MetaCyc_GHD7_595_MONOMER, SAK_1144, SAK_0061, SAK_0063, MetaCyc_GHD7_1145_MONOMER, SAK_1685, SAK_0401, SAK_1001, SAK_1002, SAK_1003, SAK_1004, SAK_1735, SAK_1037, MetaCyc_GHD7_1988_MONOMER, MetaCyc_GHD7_1055_MONOMER

Subsystem: Carbon fixation pathways in prokaryotes